Path2Models BMID000000141966: Porphyrin and chlorophyll metabolism
Organism: Methanotorris igneus (strain DSM 5666 / JCM 11834 / Kol 5)
40 reactions and 54 genes.
The model assigns no subsystems; reactions are grouped by the KEGG pathway of their KEGG reaction, so a group may be only a fragment of its pathway. Arrows are two-way because the pipeline did not curate directions.

- H2O + ATP + Mg(2+) + Protoporphyrin ⇌ 3 H(+) + ADP + phosphate + Mg-protoporphyrin in the intracellular. Magnesium-protoporphyrin IX chelatase (EC 6.6.1.1), encoded by METIG_RS02940 [Metig_0597] or METIG_RS02945 [Metig_0599] or MetaCyc_GIW6_546_MONOMER or MetaCyc_GIW6_605_MONOMER. KEGG R03877.
- 4 H(+) + uroporphyrinogen I ⇌ 4 CO(2) + coproporphyrinogen I in the intracellular. Uroporphyrinogen I carboxy-lyase (EC 4.1.1.37), encoded by METIG_RS03325 [Metig_0675] or METIG_RS03335 [Metig_0677] or MetaCyc_GIW6_681_MONOMER or MetaCyc_GIW6_683_MONOMER. KEGG R04972.
- 4 H(+) + uroporphyrinogen III(8-) ⇌ 4 CO(2) + coproporphyrinogen III(4-) in the intracellular. Uroporphyrinogen-III carboxy-lyase (EC 4.1.1.37), encoded by METIG_RS03325 [Metig_0675] or METIG_RS03335 [Metig_0677] or MetaCyc_GIW6_681_MONOMER or MetaCyc_GIW6_683_MONOMER. KEGG R03197.
- CO(2) + S-adenosyl-L-homocysteine + cobalt-precorrin-7 ⇌ S-adenosyl-L-methionine + cobalt-dihydro-precorrin 6 in the intracellular. R07774 (EC 2.1.1.-), encoded by METIG_RS00385 [Metig_0077]. KEGG R07774.
- H(+) + 2 S-adenosyl-L-homocysteine + dihydrosirohydrochlorin ⇌ 2 S-adenosyl-L-methionine + uroporphyrinogen III(8-) in the intracellular. S-adenosyl-L-methionine:uroporphyrin-III C-methyltransferase (EC 2.1.1.107), encoded by cobA [Metig_0440]. KEGG R03194.
- H(+) + S-adenosyl-L-homocysteine + cobalt-factor III ⇌ S-adenosyl-L-methionine + cobalt-sirohydrochlorin in the intracellular. S-adenosyl-L-methionine:cobalt-factor-II C20-methyltransferase (EC 2.1.1.151), encoded by cobI [Metig_1186] or MetaCyc_GIW6_1212_MONOMER. KEGG R05808.
- S-adenosyl-L-homocysteine + cobalt-precorrin 4 ⇌ S-adenosyl-L-methionine + cobalt-precorrin 3 in the intracellular. R05809 (EC 2.1.1.131), encoded by cobJ [Metig_0454]. KEGG R05809.
- H(+) + S-adenosyl-L-homocysteine + cobalt-precorrin 5 ⇌ S-adenosyl-L-methionine + cobalt-precorrin 4 in the intracellular. cobalt-precorrin-4 methyltransferase (EC 2.1.1.133), encoded by cobM [Metig_1421]. KEGG R05810.
- H(+) + S-adenosyl-L-homocysteine + cobalt-precorrin-8X ⇌ S-adenosyl-L-methionine + cobalt-precorrin-7 in the intracellular. S-adenosyl-L-methionine:precorrin-7 C15-methyltransferase (C-12-decarboxylating) (EC 2.1.1.196), encoded by cbiT [Metig_1024]. KEGG R07775.
- H(+) + precorrin-3A(7-) + S-adenosyl-L-homocysteine ⇌ S-adenosyl-L-methionine + dihydrosirohydrochlorin in the intracellular. S-adenosyl-L-methionine:precorrin-4 C20-methyltransferase (EC 2.1.1.130), encoded by cobI [Metig_1186]. KEGG R03948.
- 2 H(+) + precorrin-4(8-) + S-adenosyl-L-homocysteine ⇌ precorrin-3B(7-) + S-adenosyl-L-methionine in the intracellular. S-adenosyl-L-methionine:precorrin-3B C17-methyltransferase (EC 2.1.1.131), encoded by cobJ [Metig_0454]. KEGG R05180.
- H(+) + precorrin-5(8-) + S-adenosyl-L-homocysteine ⇌ precorrin-4(8-) + S-adenosyl-L-methionine in the intracellular. S-adenosyl-L-methionine:precorrin-4 C11 methyltransferase (EC 2.1.1.133), encoded by cobM [Metig_1421] or MetaCyc_GIW6_1461_MONOMER. KEGG R05181.
- 2 H(+) + S-adenosyl-L-homocysteine + cobalt-precorrin-6A ⇌ S-adenosyl-L-methionine + Cobalt-precorrin 5B in the intracellular. S-adenosyl-L-methionine:cobalt-precorrin-5B (C1)-methyltransferase (EC 2.1.1.195), encoded by cbiD [Metig_0142]. KEGG R07773.
- H(+) + acetaldehyde + Cobalt-precorrin 5B ⇌ 2 H(+) + H2O + cobalt-precorrin 5 in the intracellular. cobalt-precorrin 5A acylhydrolase (EC 3.7.1.12), encoded by METIG_RS03250 [Metig_0659]. KEGG R07772.
- 2 H(+) + CO(2) + precorrin-8X(7-) + 2 S-adenosyl-L-homocysteine ⇌ 2 S-adenosyl-L-methionine + precorrin-6B in the intracellular. S-Adenosyl-L-methionine:1-precorrin-6Y C5,15-methyltransferase (C-12-decarboxylating) (EC 2.1.1.132), encoded by MetaCyc_GIW6_77_MONOMER. KEGG R05149.
- H(+) + H(+) + precorrin-6A + NADPH ⇌ NADP(+) + precorrin-6B in the intracellular. precorrin-6Y:NADP+ oxidoreductase (EC 1.3.1.54), encoded by cobK [Metig_1663]. KEGG R05150.
- H(+) + NADPH + L-glutamyl-tRNA(Glu) ⇌ (S)-4-amino-5-oxopentanoic acid zwitterion + NADP(+) + tRNA(Glu) in the intracellular. L-glutamate-semialdehyde: NADP+ oxidoreductase(L-glutamyl-tRNA(Glu)-forming) (EC 1.2.1.70), encoded by hemA [Metig_1483] or MetaCyc_GIW6_1523_MONOMER. KEGG R04109.
- 5-aminolevulinate ⇌ (S)-4-amino-5-oxopentanoic acid zwitterion in the intracellular. (S)-4-Amino-5-oxopentanoate 4,5-aminomutase (EC 5.4.3.8), encoded by hemL [Metig_1105] or MetaCyc_GIW6_1129_MONOMER. KEGG R02272.
- H(+) + cobalt-precorrin-6A + NADPH ⇌ NADP(+) + cobalt-dihydro-precorrin 6 in the intracellular. R05812 (EC 1.3.1.54), encoded by cobK [Metig_1663]. KEGG R05812.
- ATP + L-glutamate + tRNA(Glu) ⇌ diphosphate(3-) + AMP + L-glutamyl-tRNA(Glu) in the intracellular. L-glutamate:tRNA(Glu) ligase (AMP-forming) (EC 6.1.1.17, 6.1.1.24), encoded by METIG_RS00310 [Metig_0062] or MetaCyc_GIW6_62_MONOMER. KEGG R05578.
- H(+) + GTP + adenosylcobinamide phosphate(1-) ⇌ diphosphate(3-) + adenosylcobinamide-GDP in the intracellular. R05222 (EC 2.7.7.62), encoded by MetaCyc_GIW6_86_MONOMER. KEGG R05222.
- H(+) + GMP(3-) + adenosylcobalamin ⇌ adenosylcobinamide-GDP + alpha-ribazole in the intracellular. R05223 (EC 2.7.8.26), encoded by cobS [Metig_1326] or MetaCyc_GIW6_1356_MONOMER. KEGG R05223.
- alpha-ribazole + phosphate ⇌ alpha-ribazole 5'-phosphate(2-) + H2O in the intracellular. R04594 (EC 3.1.3.73), encoded by MetaCyc_GIW6_1537_MONOMER. KEGG R04594.
- H(+) + alpha-ribazole 5'-phosphate(2-) + nicotinate ⇌ 5,6-dimethylbenzimidazole + nicotinate beta-D-ribonucleotide in the intracellular. Nicotinate-nucleotide:dimethylbenzimidazole phospho-D-ribosyltransferase (EC 2.4.2.21), no gene assigned. KEGG R04148.
- H(+) + NADH(2-) + sirohydrochlorin ⇌ NAD(+) + dihydrosirohydrochlorin in the intracellular. S-Adenosyl-L-methionine:uroporphyrin-III C-methyltransferase (EC 1.3.1.76, 2.1.1.107), encoded by METIG_RS07495 [Metig_1482]. KEGG R03947.
- H(+) + cobalt-sirohydrochlorin ⇌ Co(2+) + sirohydrochlorin in the intracellular. sirohydrochlorin cobalt-lyase (EC 4.99.1.3), encoded by cfbA [Metig_0269] or MetaCyc_GIW6_269_MONOMER. KEGG R05807.
- H2O + ATP + Co(2+) + hydrogenobyrinate a,c-diamide ⇌ 3 H(+) + ADP + phosphate + cob(II)yrinic acid a,c diamide(4-) in the intracellular. hydrogenobyrinic-acid-a,c-diamide:cobalt cobalt-ligase (ADP-forming) (EC 6.6.1.2), encoded by cobN [Metig_0542] or cobN [Metig_0601] or MetaCyc_GIW6_546_MONOMER. KEGG R05227.
- 2 H(+) + 2 ADP + 2 L-glutamate + 2 phosphate + cob(II)yrinic acid a,c diamide(4-) ⇌ cob(II)yrinate(6-) + 2 H2O + 2 ATP + 2 L-glutamine zwitterion in the intracellular. cobyrinate:L-glutamine amido-ligase (ADP-forming) (EC 6.3.5.11), encoded by cfbB [Metig_0804]. KEGG R05815.
- cob(II)yrinate(6-) ⇌ cobalt-precorrin-8X in the intracellular. R05814 (EC 5.4.1.2), encoded by METIG_RS08545 [Metig_1698]. KEGG R05814.
- 2 H2O + 2 ATP + 2 L-glutamine zwitterion + hydrogenobyrinate ⇌ 2 H(+) + 2 ADP + 2 L-glutamate + 2 phosphate + hydrogenobyrinate a,c-diamide in the intracellular. R05224 (EC 6.3.5.9), encoded by cfbB [Metig_0804] or MetaCyc_GIW6_464_MONOMER or MetaCyc_GIW6_465_MONOMER or MetaCyc_GIW6_811_MONOMER or MetaCyc_GIW6_1170_MONOMER or MetaCyc_GIW6_1634_MONOMER or MetaCyc_GIW6_1798_MONOMER. KEGG R05224.
- 4 H(+) + 4 ADP + adenosylcobyrate + 4 L-glutamate + 4 phosphate ⇌ adenosylcob(III)yrinate a,c-diamide + 4 H2O + 4 ATP + 4 L-glutamine zwitterion in the intracellular. R05225 (EC 6.3.5.10), encoded by cobQ [Metig_1438] or MetaCyc_GIW6_1478_MONOMER. KEGG R05225.
- H(+) + 2 H(+) + siroheme ⇌ Fe(2+) + sirohydrochlorin in the intracellular. S-Adenosyl-L-methionine:uroporphyrin-III C-methyltransferase (EC 4.99.1.4), encoded by METIG_RS07495 [Metig_1482] or MetaCyc_GIW6_1522_MONOMER. KEGG R02864.
- 4 H(+) + 4 Fe(2+) + dioxygen ⇌ 4 Fe(3+) + 2 H2O in the intracellular. Fe(II):oxygen oxidoreductase (EC 1.16.3.1), encoded by METIG_RS02100 [Metig_0429] or MetaCyc_GIW6_432_MONOMER. KEGG R00078.
- H2O + uroporphyrinogen III(8-) ⇌ preuroporphyrinogen(8-) in the intracellular. Hydroxymethylbilane hydro-lyase(cyclizing) (EC 4.2.1.75), encoded by METIG_RS00920 [Metig_0186]. KEGG R03165.
- H2O + 4 porphobilinogen(1-) ⇌ 4 NH4(+) + preuroporphyrinogen(8-) in the intracellular. porphobilinogen:(4-[2-carboxyethyl]-3-[carboxymethyl]pyrrol-2-yl)methyltransferase (hydrolysing) (EC 2.5.1.61, 4.2.1.24, 4.3.1.8), encoded by hemC [Metig_1370]. KEGG R00084.
- H(+) + 2 H2O + porphobilinogen(1-) ⇌ 2 5-aminolevulinate in the intracellular. 5-aminolevulinate hydro-lyase (adding 5-aminolevulinate and cyclizing; porphobilinogen-forming) (EC 4.2.1.24), encoded by hemB [Metig_1634] or MetaCyc_GIW6_1674_MONOMER. KEGG R00036.
- H(+) + precorrin-8X(7-) ⇌ hydrogenobyrinate in the intracellular. Precorrin 8X 11,12-methylmutase (EC 5.4.1.2), encoded by METIG_RS08545 [Metig_1698] or MetaCyc_GIW6_1738_MONOMER. KEGG R05177.
- H(+) + adenosylcobinamide + ADP + phosphate ⇌ (2R)-2-hydroxypropylammonium + ATP + adenosylcobyrate in the intracellular. adenosylcobyric acid:(R)-1-aminopropan-2-ol ligase (ADP-forming) (EC 6.3.1.10), encoded by cbiB [Metig_0199]. KEGG R07302.
- H(+) + ADP + adenosylcobinamide phosphate(1-) + phosphate ⇌ (R)-1-ammoniopropan-2-yl phosphate(1-) + ATP + adenosylcobyrate in the intracellular. adenosylcobyric acid:(R)-1-aminopropan-2-yl phosphate ligase (EC 6.3.1.10), encoded by cbiB [Metig_0199] or MetaCyc_GIW6_199_MONOMER. KEGG R06529.
- H2O + adenosylcobinamide ⇌ (2R)-2-hydroxypropylammonium + adenosylcobyrate in the intracellular. adenosylcobinamide amidohydrolase (EC 3.5.1.90), encoded by cbiB [Metig_0199]. KEGG R05226.